Path2Models BMID000000141587: Pyruvate metabolism
Organism: Corynebacterium diphtheriae (strain BH8)
38 reactions and 49 genes.
The model assigns no subsystems; reactions are grouped by the KEGG pathway of their KEGG reaction, so a group may be only a fragment of its pathway. Arrows are two-way because the pipeline did not curate directions.

- CoA + acetyl phosphate(2-) ⇌ acetyl-CoA(4-) + phosphate in the intracellular. acetyl-CoA:phosphate acetyltransferase (EC 2.3.1.8), encoded by CDBH8_2017 or MetaCyc_GHAI_2072_MONOMER.
- H2O + acetyl-CoA(4-) + 3-methyl-2-oxobutanoate ⇌ H(+) + CoA + (2S)-2-isopropylmalate(2-) in the intracellular. acetyl-CoA:3-methyl-2-oxobutanoate C-acetyltransferase (thioester-hydrolysing, carboxymethyl-forming) (EC 2.3.3.13, 4.1.3.12), encoded by CDBH8_0219 or MetaCyc_GHAI_230_MONOMER.
- CoA + pyruvate ⇌ acetyl-CoA(4-) + formate in the intracellular. Acetyl-CoA:formate C-acetyltransferase (EC 1.97.1.4, 2.3.1.54), encoded by CDBH8_0321 or CDBH8_0308 or CDBH8_0603 or CDBH8_1661 or MetaCyc_GHAI_333_MONOMER or MetaCyc_GHAI_334_MONOMER.
- H(+) + malonyl-CoA(5-) + ADP + phosphate ⇌ acetyl-CoA(4-) + ATP + bicarbonate in the intracellular. Acetyl-CoA:carbon-dioxide ligase (ADP-forming) (EC 6.4.1.2), encoded by CDBH8_0767 or CDBH8_0607.
- pyruvate + ATP + bicarbonate ⇌ H(+) + oxaloacetate + ADP + phosphate in the intracellular. Pyruvate:carbon-dioxide ligase (ADP-forming) (EC 6.4.1.1), encoded by CDBH8_0604 or CDBH8_0728 or MetaCyc_GHAI_621_MONOMER.
- H(+) + oxaloacetate + GTP ⇌ CO(2) + GDP(2-) + phosphoenolpyruvate in the intracellular. GTP:oxaloacetate carboxy-lyase (adding GTP;phosphoenolpyruvate-forming) (EC 4.1.1.32), encoded by CDBH8_2151 or CDBH8_1105 or MetaCyc_GHAI_1132_MONOMER or MetaCyc_GHAI_2209_MONOMER.
- H(+) + H(+) + pyruvate + Thiamine diphosphate ⇌ CO(2) + 2-Hydroxyethyl-ThPP in the intracellular. pyruvate:thiamin diphosphate acetaldehydetransferase (decarboxylating) (EC 1.2.4.1, 2.2.1.6, 4.1.1.1), encoded by CDBH8_1661 or CDBH8_1078 or CDBH8_1079 or CDBH8_0308 or CDBH8_0603 or MetaCyc_GHAI_1699_MONOMER or MetaCyc_GHAI_1970_MONOMER.
- H(+) + [Dihydrolipoyllysine-residue acetyltransferase] S-acetyldihydrolipoyllysine + Thiamine diphosphate ⇌ 2-Hydroxyethyl-ThPP + Enzyme N6-(lipoyl)lysine in the intracellular. R03270 (EC 1.2.4.1), encoded by CDBH8_1661 or CDBH8_0308 or CDBH8_0603.
- H(+) + NADH(2-) + Enzyme N6-(lipoyl)lysine ⇌ dihydrolipoylprotein + NAD(+) in the intracellular. enzyme N6-(dihydrolipoyl)lysine:NAD+ oxidoreductase (EC 1.8.1.4), encoded by CDBH8_0308 or CDBH8_0603 or CDBH8_1625 or CDBH8_1661.
- dihydrolipoylprotein + acetyl-CoA(4-) ⇌ CoA + [Dihydrolipoyllysine-residue acetyltransferase] S-acetyldihydrolipoyllysine in the intracellular. acetyl-CoA:enzyme N6-(dihydrolipoyl)lysine S-acetyltransferase (EC 2.3.1.12), encoded by CDBH8_0308 or CDBH8_0603 or CDBH8_1661.
- H(+) + NADH(2-) + pyruvate ⇌ (S)-lactate + NAD(+) in the intracellular. (S)-Lactate:NAD+ oxidoreductase (EC 1.1.1.27), encoded by CDBH8_0365 or CDBH8_2238 or MetaCyc_GHAI_378_MONOMER or MetaCyc_GHAI_2296_MONOMER.
- 2 H(+) + pyruvate + 2 ferrocytochrome c ⇌ (S)-lactate + 2 ferricytochrome c in the intracellular. (S)-Lactate:ferricytochrome-c 2-oxidoreductase (EC 1.1.2.3), encoded by CDBH8_0365 or CDBH8_2238.
- pyruvate + (S)-malate ⇌ (S)-lactate + oxaloacetate in the intracellular. (S)-Lactate:oxaloacetate oxidoreductase (EC 1.1.99.7), encoded by CDBH8_0365 or CDBH8_2238.
- H2O + (S)-lactaldehyde + NAD(+) ⇌ 2 H(+) + NADH(2-) + (S)-lactate in the intracellular. (S)-lactaldehyde:NAD+ oxidoreductase (EC 1.2.1.-, 1.2.1.21, 1.2.1.22), encoded by MetaCyc_GHAI_812_MONOMER.
- H(+) + NADH(2-) + oxaloacetate ⇌ NAD(+) + (S)-malate in the intracellular. (S)-malate:NAD+ oxidoreductase (EC 1.1.1.299, 1.1.1.37, 1.1.1.38), encoded by CDBH8_1759.
- H2O + fumarate(2-) ⇌ (S)-malate in the intracellular. (S)-malate hydro-lyase (fumarate-forming) (EC 4.2.1.2), encoded by CDBH8_0888 or MetaCyc_GHAI_912_MONOMER.
- H(+) + FAD + (S)-malate ⇌ H(+) + FADH2 + oxaloacetate in the intracellular. (S)-Malate:(acceptor) oxidoreductase (EC 1.1.5.4, 1.1.99.16), encoded by CDBH8_1489.
- H(+) + CO(2) + phosphoenolpyruvate + IDP ⇌ ITP(3-) + oxaloacetate in the intracellular. ITP:oxaloacetate carboxy-lyase (adding ITP; phosphoenolpyruvate-forming) (EC 4.1.1.32, 4.1.1.49), encoded by CDBH8_2151 or CDBH8_1105.
- H(+) + oxaloacetate + phosphate ⇌ CO(2) + H2O + phosphoenolpyruvate in the intracellular. phosphate:oxaloacetate carboxy-lyase (adding phosphate;phosphoenolpyruvate-forming) (EC 4.1.1.31), encoded by CDBH8_1105 or CDBH8_2151.
- H(+) + oxaloacetate ⇌ CO(2) + pyruvate in the intracellular. oxaloacetate carboxy-lyase (pyruvate-forming) (EC 1.1.1.38, 1.1.1.40, 4.1.1.-, 4.1.1.3), encoded by CDBH8_0728 or CDBH8_0604 or MetaCyc_GHAI_746_MONOMER or MetaCyc_GHAI_1116_MONOMER.
- H2O + pyruvate + Ubiquinone ⇌ CO(2) + acetate + Ubiquinol in the intracellular. pyruvate:ubiquinone oxidoreductase (EC 1.2.5.1), encoded by CDBH8_1916.
- acetyl phosphate(2-) + ADP ⇌ acetate + ATP in the intracellular. ATP:acetate phosphotransferase (EC 2.7.2.1, 2.7.2.15), encoded by CDBH8_2016 or MetaCyc_GHAI_2071_MONOMER.
- H2O + acetyl phosphate(2-) ⇌ H(+) + acetate + phosphate in the intracellular. Acetyl phosphate phosphohydrolase (EC 3.6.1.7), encoded by CDBH8_1528.
- acetyl phosphate(2-) + phosphate ⇌ diphosphate(3-) + acetate in the intracellular. diphosphate:acetate phosphotransferase (EC 2.7.2.12), encoded by CDBH8_2016.
- H2O + acetaldehyde + NAD(+) ⇌ 2 H(+) + NADH(2-) + acetate in the intracellular. Acetaldehyde:NAD+ oxidoreductase (EC 1.17.1.4, 1.2.1.18, 1.2.1.19, 1.2.1.21, 1.2.1.22, 1.2.1.24, 1.2.1.28, 1.2.1.3, 1.2.1.31, 1.2.1.32, 1.2.1.36, 1.2.1.39, 1.2.1.41, 1.2.1.46, 1.2.1.47, 1.2.1.48, 1.2.1.5, 1.2.1.69, 1.2.1.8, 1.5.1.12), encoded by MetaCyc_GHAI_2130_MONOMER or MetaCyc_GHAI_2387_MONOMER.
- H2O + NADP(+) + acetaldehyde ⇌ 2 H(+) + acetate + NADPH in the intracellular. Acetaldehyde:NADP+ oxidoreductase (EC 1.2.1.3, 1.2.1.4, 1.2.1.5), no gene assigned.
- NAD(+) + (S)-malate ⇌ NADH(2-) + CO(2) + pyruvate in the intracellular. (S)-malate:NAD+ oxidoreductase (decarboxylating) (EC 1.1.1.38, 1.1.1.39, 1.1.1.40, 4.1.1.3), encoded by MetaCyc_GHAI_1799_MONOMER.
- H(+) + CO(2) + reduced ferredoxin + acetyl-CoA(4-) ⇌ CoA + oxidized ferredoxin + pyruvate in the intracellular. pyruvate:ferredoxin 2-oxidoreductase (CoA-acetylating) (EC 1.2.7.-, 1.2.7.1), encoded by CDBH8_0308 or CDBH8_0321 or CDBH8_0603 or CDBH8_1661.
- pyruvate + ATP ⇌ H(+) + ADP + phosphoenolpyruvate in the intracellular. ATP:pyruvate 2-O-phosphotransferase (EC 2.7.1.40), encoded by CDBH8_1540 or CDBH8_1755 or MetaCyc_GHAI_1577_MONOMER.
- pyruvate + ribonucleoside triphosphate ⇌ ribonucleoside diphosphate + phosphoenolpyruvate in the intracellular. NTP:pyruvate O2-phosphotransferase (EC 2.7.1.40), encoded by CDBH8_1540.
- CO(2) + ADP + phosphoenolpyruvate ⇌ ATP + oxaloacetate in the intracellular. ATP:oxaloacetate carboxy-lyase (transphosphorylating;phosphoenolpyruvate-forming) (EC 4.1.1.49), encoded by CDBH8_1105 or CDBH8_2151 or MetaCyc_GHAI_1132_MONOMER or MetaCyc_GHAI_2209_MONOMER.
- H(+) + oxaloacetate + NADPH ⇌ NADP(+) + (S)-malate in the intracellular. (S)-malate:NADP+ oxidoreductase (EC 1.1.1.299, 1.1.1.82), encoded by CDBH8_1759 or MetaCyc_GHAI_1799_MONOMER.
- CO(2) + pyruvate + NADPH ⇌ NADP(+) + (S)-malate in the intracellular. (S)-Malate:NADP+ oxidoreductase(oxaloacetate-decarboxylating) (EC 1.1.1.38, 1.1.1.39, 1.1.1.40, 4.1.1.3), encoded by MetaCyc_GHAI_1799_MONOMER.
- CO(2) + phosphoenolpyruvate + phosphate ⇌ diphosphate(3-) + oxaloacetate in the intracellular. diphosphate:oxaloacetate carboxy-lyase (transphosphorylating;phosphoenolpyruvate-forming) (EC 4.1.1.38), encoded by MetaCyc_GHAI_1132_MONOMER or MetaCyc_GHAI_2209_MONOMER.
- H2O + pyruvate + ATP ⇌ 2 H(+) + AMP + phosphoenolpyruvate + phosphate in the intracellular. ATP:pyruvate,water phosphotransferase (EC 2.7.9.2), encoded by CDBH8_1540.
- H(+) + NADH(2-) + pyruvate ⇌ (R)-lactate + NAD(+) in the intracellular. (R)-Lactate:NAD+ oxidoreductase (EC 1.1.1.28), encoded by MetaCyc_GHAI_1108_MONOMER.
- H(+) + NADH(2-) + acetyl-CoA(4-) ⇌ CoA + acetaldehyde + NAD(+) in the intracellular. acetaldehyde:NAD+ oxidoreductase (CoA-acetylating) (EC 1.2.1.10), encoded by MetaCyc_GHAI_2130_MONOMER or MetaCyc_GHAI_2387_MONOMER.
- succinate(2-) + Ubiquinone ⇌ Ubiquinol + fumarate(2-) in the intracellular. Succinate:ubiquinone oxidoreductase (EC 1.3.5.1), encoded by CDBH8_0310 or CDBH8_0311 or CDBH8_0312.